A KEGG organism pathway
Organism: Bifidobacterium dentium JCM 1195 = DSM 20436 (Prokaryotes > Bacteria > Actinomycetota > Bifidobacterium)
Projected from a reference pathway through KEGG orthologs, so not all of it need apply to this organism.

[Reactions]
  L-Glutamate => gamma-L-Glutamyl-L-cysteine. ATP + L-Glutamate + L-Cysteine <=> ADP + Orthophosphate + gamma-L-Glutamyl-L-cysteine (R00894, EC 6.3.2.2). Catalysed by glutamate---cysteine ligase: BBDE_1603.
  5-Oxoproline => L-Glutamate. ATP + 5-Oxoproline + 2 H2O <=> ADP + Orthophosphate + L-Glutamate (R00251, EC 3.5.2.9). Catalysed by 5-oxoprolinase (ATP-hydrolysing) subunit A: BBDE_0095.
  Cys-Gly => Glycine + L-Cysteine. Cys-Gly + H2O <=> L-Cysteine + Glycine (R00899, EC 3.4.11.2). Catalysed by aminopeptidase N: BBDE_1661.
  R-S-Cysteinylglycine => S-Substituted L-cysteine + Glycine. R-S-Cysteinylglycine + H2O <=> S-Substituted L-cysteine + Glycine (R04951, EC 3.4.11.2). Catalysed by aminopeptidase N: BBDE_1661.
  NADP+ => NADPH. Isocitrate + NADP+ <=> 2-Oxoglutarate + CO2 + NADPH + H+ (R00267, EC 1.1.1.42). Catalysed by isocitrate dehydrogenase: BBDE_1152.
  NADP+ => NADPH. 6-Phospho-D-gluconate + NADP+ <=> D-Ribulose 5-phosphate + CO2 + NADPH + H+ (R01528, EC 1.1.1.44). Catalysed by 6-phosphogluconate dehydrogenase: BBDE_0809, BBDE_0282.
  NADP+ => NADPH. beta-D-Glucose 6-phosphate + NADP+ <=> D-Glucono-1,5-lactone 6-phosphate + NADPH + H+ (R02736, EC 1.1.1.363, 1.1.1.49). Catalysed by glucose-6-phosphate 1-dehydrogenase: BBDE_0812.

The pathway described above: Glutathione metabolism - Bifidobacterium dentium JCM 1195 = DSM 20436
KEGG pathway bdn00480
Class: Metabolism > Metabolism of other amino acids
